iJR904 (JBEI/jqmm): Citric Acid Cycle
Organism: Escherichia coli str. K-12 substr. MG1655
13 reactions and 25 genes.

- Citrate -> Isocitrate in the cytosol. Aconitate hydratase (EC 4.2.1.3), encoded by acnA or acnB.
- Isocitrate + NADP+ -> 2 Oxoglutarate + CO2 + Nicotinamide adenine dinucleotide phosphate reduced in the cytosol. Isocitrate dehydrogenase (NADP) (EC 1.1.1.42), encoded by icd.
- 2 Oxoglutarate + CoA + NAD+ -> CO2 + Nicotinamide adenine dinucleotide reduced + Succinyl CoA in the cytosol. 2-Oxogluterate dehydrogenase (EC 1.2.1.52, 1.2.4.2, 1.8.1.4), encoded by lpd and sucA and sucB.
- ATP + CoA + Succinate <-> ADP + Phosphate + Succinyl CoA in the cytosol. Succinyl-CoA synthetase (ADP-forming) (EC 6.2.1.5), encoded by sucC and sucD.
- Citrate -> Acetate + Oxaloacetate in the cytosol. Citrate lyase (EC 4.1.3.6), encoded by citF and citE and citD.
- Acetyl CoA + H2O + Oxaloacetate -> Citrate + CoA + H in the cytosol. Citrate synthase (EC 2.3.3.1, 2.3.3.16, 2.3.3.3), encoded by gltA.
- L Malate + NAD+ <-> H + Nicotinamide adenine dinucleotide reduced + Oxaloacetate in the cytosol. Malate dehydrogenase (EC 1.1.1.37), encoded by mdh.
- Fumarate + Menaquinol 8 -> Menaquinone 8 + Succinate in the cytosol. Fumarate reductase (EC 1.3.99.1), encoded by frdD and frdC and frdB and frdA.
- L Malate + Menaquinone 8 -> Menaquinol 8 + Oxaloacetate in the cytosol. Malate dehydrogenase (menaquinone 8 as acceptor) (EC 1.1.99.16), encoded by mqo.
- FAD + Succinate -> FADH2 + Fumarate in the cytosol. SUCD1i (EC 1.3.99.1), encoded by sdhC and sdhD and sdhA and sdhB.
- 2 Demethylmenaquinol 8 + Fumarate -> 2 Demethylmenaquinone 8 + Succinate in the cytosol. Fumarate reductase (EC 1.3.99.1), encoded by frdD and frdC and frdB and frdA.
- Fumarate + H2O -> L Malate in the cytosol. Fumarase (EC 4.2.1.2), encoded by fumA or fumB or fumC.
- L Malate + Ubiquinone 8 -> Oxaloacetate + Ubiquinol 8 in the cytosol. Malate dehydrogenase (ubiquinone 8 as acceptor) (EC 1.1.99.16), encoded by mqo.

Genes: acnA, acnB, lpd, sucA, sucB, citF, citE, citD, gltA, frdD, frdC, frdB, frdA, fumA, fumB, fumC, icd, mdh, mqo, sdhC, sdhD, sdhA, sdhB, sucC, sucD